metaCycRxns (SysBioChalmers/RAVEN): viridicatumtoxin biosynthesis
Organism: an organism or community that the file does not name
9 reactions.

- ATP + CoA + 3-amino-3-oxopropanoate → AMP + Malonamoyl-CoA + PPi. RXN-16576, no gene assigned. PMID 20534346.
- Acyl carrier protein + Malonamoyl-CoA + 8 Malonyl-CoA + 8 H+ → 8 CO2 + 9 CoA + CPD-17877 + 2 H2O. RXN-16577, no gene assigned. PMID 20534346.
- CPD-17877 → Acyl carrier protein + 12a-deshydroxy-desmethylanthrotainin + H+. RXN-16578, no gene assigned. PMID 20534346.
- 12a-deshydroxy-desmethylanthrotainin + NADPH + O2 + H+ → desmethylanthrotainin + NADP + H2O. RXN-16579, no gene assigned. PMID 24161266.
- desmethylanthrotainin + NADPH + O2 + H+ → 5-hydroxy-desmethylanthrotainin + NADP + H2O. desmethyl-anthrotainine 5-hydroxylase, no gene assigned. PMID 24161266.
- 5-hydroxy-desmethylanthrotainin + S-Adenosyl-L-methionine → S-Adenosyl-homocysteine + 5-hydroxyanthrotainin + H+. RXN-16581, no gene assigned. PMID 20534346.
- 5-hydroxyanthrotainin + Geranyldiphosphate → previridicatumtoxin + PPi. RXN-16582, no gene assigned. PMID 22590971.
- previridicatumtoxin + NADPH + O2 + H+ → viridicatumtoxin + NADP + 2 H2O. RXN-16575, no gene assigned. PMID 24161266.
- DMAPP + Isopentenyldiphosphate → Geranyldiphosphate + PPi. Dimethylallyl-diphosphate:isopentenyl-diphosphate (EC 2.5.1.1), no gene assigned.